# Metabolic pathways - Aliiroseovarius crassostreae (part 8 of 8)
KEGG pathway acro01100
Organism: Aliiroseovarius crassostreae (Prokaryotes > Bacteria > Alphaproteobacteria > Aliiroseovarius)
Projected from a reference pathway through KEGG orthologs, so not all of it need apply to this organism.

[Further reactions]
* 1,2-Diacyl-sn-glycerol <=> Phosphatidate. ATP + 1,2-Diacyl-sn-glycerol <=> ADP + Phosphatidate (R02240, EC 2.7.1.107). Catalysed by diacylglycerol kinase (ATP): K3J57_01615.
* N-Acetyl-D-glucosamine 6-phosphate <=> D-Glucosamine 6-phosphate. N-Acetyl-D-glucosamine 6-phosphate + H2O <=> D-Glucosamine 6-phosphate + Acetate (R02059, EC 3.5.1.25). Catalysed by N-acetylglucosamine-6-phosphate deacetylase: nagA (K3J57_15890).
* CDP-diacylglycerol <=> Phosphatidylglycerophosphate. CDP-diacylglycerol + sn-Glycerol 3-phosphate <=> CMP + Phosphatidylglycerophosphate (R01801, EC 2.7.8.5). Catalysed by CDP-diacylglycerol---glycerol-3-phosphate 3-phosphatidyltransferase: pgsA (K3J57_01770).
* Phosphatidylglycerophosphate <=> Phosphatidylglycerol. Phosphatidylglycerophosphate + H2O <=> Phosphatidylglycerol + Orthophosphate (R02029, EC 3.1.3.27). Catalysed by phosphatidylglycerophosphatase A: K3J57_06270.
* Cardiolipin <=> Phosphatidylglycerol. 2 Phosphatidylglycerol <=> Cardiolipin + Glycerol (R07390, EC 2.7.8.-). Catalysed by cardiolipin synthase A/B: cls (K3J57_08040).
* D-Glucose 6-phosphate <=> D-Fructose 6-phosphate (R00771, EC 5.3.1.9). Catalysed by glucose-6-phosphate isomerase: pgi.
* D-Ornithine <=> 5-Amino-2-oxopentanoic acid. D-Ornithine + 2-Oxo acid <=> 5-Amino-2-oxopentanoic acid + D-Amino acid (R02459, EC 2.6.1.21). Catalysed by D-alanine transaminase: K3J57_12085.
* Glutathione <=> Cys-Gly. Glutathione + H2O <=> Cys-Gly + L-Glutamate (R00494, EC 3.4.19.13). Catalysed by gamma-glutamyltranspeptidase / glutathione hydrolase: K3J57_13190.
* Cys-Gly <=> Glycine + L-Cysteine. Cys-Gly + H2O <=> L-Cysteine + Glycine (R00899, EC 3.4.11.1, 3.4.11.2). Catalysed by leucyl aminopeptidase: K3J57_05570, K3J57_11705; aminopeptidase N: pepN (K3J57_05345).
* Glutathione <=> (5-L-Glutamyl)-L-amino acid. Glutathione + L-Amino acid <=> Cys-Gly + (5-L-Glutamyl)-L-amino acid (R01262, EC 2.3.2.2). Catalysed by gamma-glutamyltranspeptidase / glutathione hydrolase: K3J57_13190.
* Glutathione <=> R-S-Glutathione. RX + Glutathione <=> Halide + R-S-Glutathione (R03522, EC 2.5.1.18). Catalysed by glutathione S-transferase: K3J57_02295, K3J57_03720, K3J57_08460, K3J57_14785.
* R-S-Glutathione <=> R-S-Cysteinylglycine. R-S-Glutathione + H2O <=> R-S-Cysteinylglycine + L-Glutamate (R03916, EC 2.3.2.2). Catalysed by gamma-glutamyltranspeptidase / glutathione hydrolase: K3J57_13190.
* R-S-Cysteinylglycine <=> S-Substituted L-cysteine. R-S-Cysteinylglycine + H2O <=> S-Substituted L-cysteine + Glycine (R04951, EC 3.4.11.1, 3.4.11.2). Catalysed by leucyl aminopeptidase: K3J57_05570, K3J57_11705; aminopeptidase N: pepN.
* Glutathione disulfide <=> Glutathione. 2 Glutathione + NADP+ <=> Glutathione disulfide + NADPH + H+ (R00115, EC 1.8.1.7). Catalysed by glutathione reductase (NADPH): gor (K3J57_08895).
* Glutathione <=> 5-Oxoproline + Cys-Gly. Glutathione <=> Cys-Gly + 5-Oxoproline (R11861, EC 4.3.2.7). Catalysed by glutathione-specific gamma-glutamylcyclotransferase: K3J57_02510.
* Peptide <=> L-Proline. Peptide + H2O <=> L-Proline + Peptide (R00135, EC 3.4.11.5). Catalysed by proline iminopeptidase: pip (K3J57_13940).
* 4-Hydroxy-2-oxoglutarate <=> Glyoxylate. 4-Hydroxy-2-oxoglutarate <=> Pyruvate + Glyoxylate (R00470, EC 4.1.3.42). Catalysed by 2-dehydro-3-deoxyphosphogluconate aldolase / (4S)-4-hydroxy-2-oxoglutarate aldolase: eda.
* ITP <=> IMP. ITP + H2O <=> IMP + Diphosphate (R00720, EC 3.6.1.66). Catalysed by XTP/dITP diphosphohydrolase: rdgB; nucleoside triphosphate diphosphatase: mazG.
* ITP <=> IDP. ATP + IDP <=> ADP + ITP (R00722, EC 2.7.4.6). Catalysed by nucleoside-diphosphate kinase: ndk.
* Ethanol <=> Acetaldehyde. Ethanol + NAD+ <=> Acetaldehyde + NADH + H+ (R00754, EC 1.1.1.1). Catalysed by S-(hydroxymethyl)glutathione dehydrogenase / alcohol dehydrogenase: K3J57_11045, K3J57_11745.
* D-Ribose <=> D-Ribose 5-phosphate. ATP + D-Ribose <=> ADP + D-Ribose 5-phosphate (R01051, EC 2.7.1.15). Catalysed by ribokinase: K3J57_13730.
* O-Acetyl-L-homoserine <=> L-Homocysteine. O-Acetyl-L-homoserine + Hydrogen sulfide <=> L-Homocysteine + Acetate (R01287, EC 2.5.1.49). Catalysed by O-acetylhomoserine (thiol)-lyase: K3J57_07315.
* Acyl-[acyl-carrier protein] <=> trans-2,3-Dehydroacyl-[acyl-carrier protein]. Acyl-[acyl-carrier protein] + NADP+ <=> trans-2,3-Dehydroacyl-[acyl-carrier protein] + NADPH + H+ (R01404, EC 1.3.1.10). Catalysed by enoyl-[acyl-carrier protein] reductase I: fabI, K3J57_11020.
* Cob(I)alamin <=> Cobamide coenzyme. ATP + Cob(I)alamin <=> Triphosphate + Cobamide coenzyme (R01492, EC 2.5.1.17). Catalysed by cob(I)alamin adenosyltransferase: K3J57_01135; cob(I)alamin adenosyltransferase: cobO.
* Deoxycytidine <=> dCMP. dCMP + H2O <=> Deoxycytidine + Orthophosphate (R01664, EC 3.1.3.5, 3.1.3.89). Catalysed by 5'/3'-nucleotidase: surE; 5'-nucleotidase: K3J57_14340; 5'-nucleotidase / UDP-sugar diphosphatase: K3J57_03805.
* Pyridoxal <=> Pyridoxamine. Pyridoxamine + H2O + Oxygen <=> Pyridoxal + Ammonia + Hydrogen peroxide (R01710, EC 1.4.3.5). Catalysed by pyridoxamine 5'-phosphate oxidase: pdxH.
* Pyridoxal <=> Pyridoxine. Pyridoxine + Oxygen <=> Pyridoxal + Hydrogen peroxide (R01711, EC 1.4.3.5). Catalysed by pyridoxamine 5'-phosphate oxidase: pdxH.
* (R)-S-Lactoylglutathione <=> (R)-Lactate. (R)-S-Lactoylglutathione + H2O <=> Glutathione + (R)-Lactate (R01736, EC 3.1.2.6). Catalysed by hydroxyacylglutathione hydrolase: gloB (K3J57_02535).
* O-Acetyl-L-homoserine <=> L-Homoserine. Acetyl-CoA + L-Homoserine <=> CoA + O-Acetyl-L-homoserine (R01776, EC 2.3.1.31). Catalysed by homoserine O-succinyltransferase/O-acetyltransferase: metA.
* Quinate <=> 3-Dehydroquinate. Quinate + NAD+ <=> 3-Dehydroquinate + NADH + H+ (R01872, EC 1.1.1.24). Catalysed by quinate/shikimate dehydrogenase (NAD+): K3J57_00095.
* D-Glucosamine <=> D-Glucosamine 6-phosphate. ATP + D-Glucosamine <=> ADP + D-Glucosamine 6-phosphate (R01961, EC 2.7.1.8). Catalysed by glucosamine kinase: K3J57_15895.
* O-Acetyl-L-homoserine <=> L-Homocysteine. O-Acetyl-L-homoserine + Thiosulfate + Thioredoxin + H+ <=> L-Homocysteine + Sulfite + Thioredoxin disulfide + Acetate (R02026). Catalysed by O-acetylhomoserine (thiol)-lyase: K3J57_07315.
* Imidazole-4-acetaldehyde <=> Imidazole-4-acetate. Imidazole-4-acetaldehyde + NAD+ + H2O <=> Imidazole-4-acetate + NADH + H+ (R04065, EC 1.2.1.3). Catalysed by aldehyde dehydrogenase (NAD+): K3J57_02100, K3J57_03100, K3J57_14885.
* Nicotinamide-beta-riboside <=> Nicotinamide. Nicotinamide-beta-riboside + Orthophosphate <=> Nicotinamide + alpha-D-Ribose 1-phosphate (R02294, EC 2.4.2.1). Catalysed by purine-nucleoside phosphorylase: K3J57_10505; purine-nucleoside phosphorylase: deoD.
* Nicotinamide-beta-riboside <=> Nicotinamide D-ribonucleotide. Nicotinamide D-ribonucleotide + H2O <=> Nicotinamide-beta-riboside + Orthophosphate (R02323, EC 3.1.3.5). Catalysed by 5'/3'-nucleotidase: surE; 5'-nucleotidase / UDP-sugar diphosphatase: K3J57_03805.
* Nicotinamide D-ribonucleotide <=> NAD+. NAD+ + H2O <=> AMP + Nicotinamide D-ribonucleotide (R00103, EC 3.6.1.22, 3.6.1.9). Catalysed by NAD+ diphosphatase: nudC; nucleoside triphosphate diphosphatase: mazG.
* Nicotinamide D-ribonucleotide <=> NAD+. ATP + Nicotinamide D-ribonucleotide <=> Diphosphate + NAD+ (R00137, EC 2.7.7.18). Catalysed by nicotinate-nucleotide adenylyltransferase: K3J57_04335.
* Nicotinamide D-ribonucleotide <=> Nicotinate D-ribonucleotide. Nicotinamide D-ribonucleotide + H2O <=> Nicotinate D-ribonucleotide + Ammonia (R02322, EC 3.5.1.42). Catalysed by nicotinamide-nucleotide amidase: K3J57_06265.
* 2,4-Diketo-3-deoxy-L-fuconate <=> (S)-Lactate. 2,4-Diketo-3-deoxy-L-fuconate + H2O <=> (S)-Lactate + Pyruvate (R10691, EC 3.7.1.26). Catalysed by 2,4-didehydro-3-deoxy-L-rhamnonate hydrolase: K3J57_03600.
* Deoxycytidine <=> Deoxyuridine. Deoxycytidine + H2O <=> Deoxyuridine + Ammonia (R02485, EC 3.5.4.5). Catalysed by cytidine deaminase: cdd.
* Deoxyuridine <=> dUMP. ATP + Deoxyuridine <=> ADP + dUMP (R02099, EC 2.7.1.21). Catalysed by thymidine kinase: K3J57_01625.
* Deoxyuridine <=> dUMP. dUMP + H2O <=> Deoxyuridine + Orthophosphate (R02102, EC 3.1.3.5, 3.1.3.89). Catalysed by 5'/3'-nucleotidase: surE; 5'-nucleotidase: K3J57_14340; 5'-nucleotidase / UDP-sugar diphosphatase: K3J57_03805.
* Deoxyuridine <=> Uracil. Deoxyuridine + Orthophosphate <=> Uracil + 2-Deoxy-D-ribose 1-phosphate (R02484, EC 2.4.2.4, 2.4.2.1). Catalysed by thymidine phosphorylase: deoA; purine-nucleoside phosphorylase: K3J57_10505; purine-nucleoside phosphorylase: deoD.
* (R)-Lactaldehyde <=> Methylglyoxal. (R)-Lactaldehyde + NAD+ <=> Methylglyoxal + NADH + H+ (R02527, EC 1.1.1.79). Catalysed by glyoxylate/hydroxypyruvate reductase: K3J57_02500.
* (R)-S-Lactoylglutathione <=> Methylglyoxal. (R)-S-Lactoylglutathione <=> Glutathione + Methylglyoxal (R02530, EC 4.4.1.5). Catalysed by lactoylglutathione lyase: K3J57_04410.
* beta-D-Fructose 6-phosphate <=> alpha-D-Glucose 6-phosphate. alpha-D-Glucose 6-phosphate <=> beta-D-Fructose 6-phosphate (R02740, EC 5.3.1.9). Catalysed by glucose-6-phosphate isomerase: pgi.
* 2-Deoxy-D-ribose 1-phosphate <=> 2-Deoxy-D-ribose 5-phosphate (R02749, EC 5.4.2.7). Catalysed by phosphopentomutase: K3J57_03670.
* 2-Deoxy-D-ribose 5-phosphate <=> D-Glyceraldehyde 3-phosphate. 2-Deoxy-D-ribose 5-phosphate <=> D-Glyceraldehyde 3-phosphate + Acetaldehyde (R01066, EC 4.1.2.4). Catalysed by deoxyribose-phosphate aldolase: deoC (K3J57_02105).
* 2-Deoxy-D-ribose 5-phosphate <=> Deoxyribose. 2-Deoxy-D-ribose 5-phosphate + ADP <=> Deoxyribose + ATP (R02750, EC 2.7.1.15). Catalysed by ribokinase: K3J57_13730.
* 3-Oxoacyl-[acyl-carrier protein] <=> (3R)-3-Hydroxyacyl-[acyl-carrier protein]. (3R)-3-Hydroxyacyl-[acyl-carrier protein] + NADP+ <=> 3-Oxoacyl-[acyl-carrier protein] + NADPH + H+ (R02767, EC 1.1.1.100). Catalysed by 3-oxoacyl-[acyl-carrier protein] reductase: K3J57_03085, fabG, K3J57_08305.
* (3R)-3-Hydroxyacyl-[acyl-carrier protein] <=> trans-2,3-Dehydroacyl-[acyl-carrier protein]. (3R)-3-Hydroxyacyl-[acyl-carrier protein] <=> trans-2,3-Dehydroacyl-[acyl-carrier protein] + H2O (R10208, EC 4.2.1.59). Catalysed by 3-hydroxyacyl-[acyl-carrier protein] dehydratase / trans-2-decenoyl-[acyl-carrier protein] isomerase: fabA; 3-hydroxyacyl-[acyl-carrier-protein] dehydratase: fabZ.
* UDP-N-acetylmuramoyl-L-alanine <=> UDP-N-acetylmuramoyl-L-alanyl-D-glutamate. ATP + UDP-N-acetylmuramoyl-L-alanine + D-Glutamate <=> ADP + Orthophosphate + UDP-N-acetylmuramoyl-L-alanyl-D-glutamate (R02783, EC 6.3.2.9). Catalysed by UDP-N-acetylmuramoylalanine--D-glutamate ligase: murD (K3J57_08550).
* UDP-N-acetylmuramoyl-L-alanyl-gamma-D-glutamyl-L-lysine <=> UDPMurNAc(oyl-L-Ala-D-gamma-Glu-L-Lys-D-Ala-D-Ala). ATP + UDP-N-acetylmuramoyl-L-alanyl-gamma-D-glutamyl-L-lysine + D-Alanyl-D-alanine <=> ADP + Orthophosphate + UDPMurNAc(oyl-L-Ala-D-gamma-Glu-L-Lys-D-Ala-D-Ala) (R04573, EC 6.3.2.10). Catalysed by UDP-N-acetylmuramoyl-tripeptide--D-alanyl-D-alanine ligase: murF.
* UDPMurNAc(oyl-L-Ala-D-gamma-Glu-L-Lys-D-Ala-D-Ala) <=> MurAc(oyl-L-Ala-D-gamma-Glu-L-Lys-D-Ala-D-Ala)-diphospho-undecaprenol. UDPMurNAc(oyl-L-Ala-D-gamma-Glu-L-Lys-D-Ala-D-Ala) + di-trans,poly-cis-Undecaprenyl phosphate <=> UMP + MurAc(oyl-L-Ala-D-gamma-Glu-L-Lys-D-Ala-D-Ala)-diphospho-undecaprenol (R05629, EC 2.7.8.13). Catalysed by phospho-N-acetylmuramoyl-pentapeptide-transferase: mraY.
* MurAc(oyl-L-Ala-D-gamma-Glu-L-Lys-D-Ala-D-Ala)-diphospho-undecaprenol <=> Undecaprenyl-diphospho-N-acetylmuramoyl-(N-acetylglucosamine)-L-alanyl-gamma-D-glutamyl-L-lysyl-D-alanyl-D-alanine. MurAc(oyl-L-Ala-D-gamma-Glu-L-Lys-D-Ala-D-Ala)-diphospho-undecaprenol + UDP-N-acetyl-alpha-D-glucosamine <=> Undecaprenyl-diphospho-N-acetylmuramoyl-(N-acetylglucosamine)-L-alanyl-gamma-D-glutamyl-L-lysyl-D-alanyl-D-alanine + UDP (R05662, EC 2.4.1.227). Catalysed by UDP-N-acetylglucosamine--N-acetylmuramyl-(pentapeptide) pyrophosphoryl-undecaprenol N-acetylglucosamine transferase: K3J57_05470.
* XTP <=> Xanthosine 5'-phosphate. XTP + H2O <=> Xanthosine 5'-phosphate + Diphosphate (R02720, EC 3.6.1.66). Catalysed by XTP/dITP diphosphohydrolase: rdgB.
* Pantetheine <=> Pantetheine 4'-phosphate. ATP + Pantetheine <=> ADP + Pantetheine 4'-phosphate (R02971, EC 2.7.1.33). Catalysed by type III pantothenate kinase: K3J57_08345.
* UDP-N-acetylmuramoyl-L-alanine <=> UDP-N-acetylmuramate. ATP + UDP-N-acetylmuramate + L-Alanine <=> ADP + Orthophosphate + UDP-N-acetylmuramoyl-L-alanine (R03193, EC 6.3.2.8). Catalysed by UDP-N-acetylmuramate--alanine ligase: murC (K3J57_05475).
* 4-Trimethylammoniobutanal <=> 4-Trimethylammoniobutanoate. 4-Trimethylammoniobutanal + NAD+ + H2O <=> 4-Trimethylammoniobutanoate + NADH + H+ (R03283, EC 1.2.1.3). Catalysed by aldehyde dehydrogenase (NAD+): K3J57_02100, K3J57_03100, K3J57_14885.
* 2-Carboxy-2,5-dihydro-5-oxofuran-2-acetate <=> 2-Oxo-2,3-dihydrofuran-5-acetate. 2-Carboxy-2,5-dihydro-5-oxofuran-2-acetate <=> 2-Oxo-2,3-dihydrofuran-5-acetate + CO2 (R03470, EC 4.1.1.44). Catalysed by 4-carboxymuconolactone decarboxylase: K3J57_08380, K3J57_09910.
* 2',3'-Cyclic AMP <=> 3'-AMP. 2',3'-Cyclic AMP + H2O <=> 3'-AMP (R03537, EC 3.1.4.16). Catalysed by 2',3'-cyclic-nucleotide 2'-phosphodiesterase / 3'-nucleotidase: K3J57_11575; 2',3'-cyclic-nucleotide 2'-phosphodiesterase: K3J57_10465.
* 3'-AMP <=> Adenosine. 3'-AMP + H2O <=> Adenosine + Orthophosphate (R01562, EC 3.1.3.6). Catalysed by 2',3'-cyclic-nucleotide 2'-phosphodiesterase / 3'-nucleotidase: K3J57_11575; 5'/3'-nucleotidase: surE.
* 2',3'-Cyclic UMP <=> 3'-UMP. 2',3'-Cyclic UMP + H2O <=> 3'-UMP (R03538, EC 3.1.4.16). Catalysed by 2',3'-cyclic-nucleotide 2'-phosphodiesterase / 3'-nucleotidase: K3J57_11575; 2',3'-cyclic-nucleotide 2'-phosphodiesterase: K3J57_10465.
* 3'-UMP <=> Uridine. 3'-UMP + H2O <=> Uridine + Orthophosphate (R01877, EC 3.1.3.6). Catalysed by 2',3'-cyclic-nucleotide 2'-phosphodiesterase / 3'-nucleotidase: K3J57_11575; 5'/3'-nucleotidase: surE.
* Carbamate <=> Carbamoyl phosphate. ATP + Carbamate <=> ADP + Carbamoyl phosphate (R01395, EC 6.3.5.5). Catalysed by carbamoyl-phosphate synthase large subunit: carB; carbamoyl-phosphate synthase small subunit: carA.
* D-Allose 6-phosphate <=> D-Allulose 6-phosphate (R09030, EC 5.3.1.6). Catalysed by ribose 5-phosphate isomerase B: rpiB.
* L-Selenocysteine <=> L-Alanine + Hydrogen selenide. L-Selenocysteine + Reduced acceptor <=> Hydrogen selenide + L-Alanine + Acceptor (R03599, EC 4.4.1.16). Catalysed by cysteine desulfurase / selenocysteine lyase: K3J57_06650.
* Glutaminyl-tRNA <=> L-Glutamyl-tRNA(Gln). Glutaminyl-tRNA + L-Glutamate + Orthophosphate + ADP <=> L-Glutamyl-tRNA(Gln) + L-Glutamine + ATP + H2O (R03905, EC 6.3.5.7). Catalysed by aspartyl-tRNA(Asn)/glutamyl-tRNA(Gln) amidotransferase subunit A: gatA (K3J57_01915), K3J57_13225; aspartyl-tRNA(Asn)/glutamyl-tRNA(Gln) amidotransferase subunit B: gatB (K3J57_05340); aspartyl-tRNA(Asn)/glutamyl-tRNA(Gln) amidotransferase subunit C: gatC (K3J57_01910).
* 2',3'-Cyclic CMP <=> 3'-CMP. 2',3'-Cyclic CMP + H2O <=> 3'-CMP (R03929, EC 3.1.4.16). Catalysed by 2',3'-cyclic-nucleotide 2'-phosphodiesterase / 3'-nucleotidase: K3J57_11575; 2',3'-cyclic-nucleotide 2'-phosphodiesterase: K3J57_10465.
* 3'-CMP <=> Cytidine. 3'-CMP + H2O <=> Cytidine + Orthophosphate (R02370, EC 3.1.3.6). Catalysed by 2',3'-cyclic-nucleotide 2'-phosphodiesterase / 3'-nucleotidase: K3J57_11575; 5'/3'-nucleotidase: surE.
* 3-Hydroxyisovaleryl-CoA <=> 3-Methylcrotonyl-CoA. 3-Hydroxyisovaleryl-CoA <=> 3-Methylcrotonyl-CoA + H2O (R04137, EC 4.2.1.17). Catalysed by 3-hydroxyacyl-CoA dehydrogenase / enoyl-CoA hydratase / 3-hydroxybutyryl-CoA epimerase: K3J57_03710.
* 2-Aminoethylphosphonate <=> Phosphonoacetaldehyde. 2-Aminoethylphosphonate + Pyruvate <=> Phosphonoacetaldehyde + L-Alanine (R04152, EC 2.6.1.37). Catalysed by 2-aminoethylphosphonate-pyruvate transaminase: K3J57_00335.
* (2S,3S)-3-Hydroxy-2-methylbutanoyl-CoA <=> 2-Methylacetoacetyl-CoA. (2S,3S)-3-Hydroxy-2-methylbutanoyl-CoA + NAD+ <=> 2-Methylacetoacetyl-CoA + NADH + H+ (R04203, EC 1.1.1.35). Catalysed by 3-hydroxyacyl-CoA dehydrogenase / enoyl-CoA hydratase / 3-hydroxybutyryl-CoA epimerase: K3J57_03710.
* (2S,3S)-3-Hydroxy-2-methylbutanoyl-CoA <=> 2-Methylbut-2-enoyl-CoA. (2S,3S)-3-Hydroxy-2-methylbutanoyl-CoA <=> 2-Methylbut-2-enoyl-CoA + H2O (R04204, EC 4.2.1.17). Catalysed by 3-hydroxyacyl-CoA dehydrogenase / enoyl-CoA hydratase / 3-hydroxybutyryl-CoA epimerase: K3J57_03710.
* 2-Methylbut-2-enoyl-CoA <=> (S)-2-Methylbutanoyl-CoA. (S)-2-Methylbutanoyl-CoA + Acceptor <=> 2-Methylbut-2-enoyl-CoA + Reduced acceptor (R03172, EC 1.3.8.1, 1.3.8.7). Catalysed by butyryl-CoA dehydrogenase: K3J57_12665; acyl-CoA dehydrogenase: K3J57_00455, K3J57_14695.
* trans-3-Hydroxy-L-proline <=> 1-Pyrroline-2-carboxylate. trans-3-Hydroxy-L-proline <=> 1-Pyrroline-2-carboxylate + H2O (R04374, EC 4.2.1.77). Catalysed by trans-L-3-hydroxyproline dehydratase: K3J57_00275.
* 3-(3-Hydroxyphenyl)propanoic acid <=> 3-(2,3-Dihydroxyphenyl)propanoate. 3-(3-Hydroxyphenyl)propanoic acid + Oxygen + NADH + H+ <=> 3-(2,3-Dihydroxyphenyl)propanoate + H2O + NAD+ (R06786, EC 1.14.13.127). Catalysed by 3-(3-hydroxy-phenyl)propionate hydroxylase: K3J57_14895.
* Phenylpropanoate <=> cis-3-(Carboxy-ethyl)-3,5-cyclo-hexadiene-1,2-diol. Phenylpropanoate + Oxygen + NADH + H+ <=> cis-3-(Carboxy-ethyl)-3,5-cyclo-hexadiene-1,2-diol + NAD+ (R06782, EC 1.14.12.19). Catalysed by 3-phenylpropionate/trans-cinnamate dioxygenase ferredoxin reductase component: K3J57_11860.
* 5-Hydroxyindoleacetaldehyde <=> 5-Hydroxyindoleacetate. 5-Hydroxyindoleacetaldehyde + NAD+ + H2O <=> 5-Hydroxyindoleacetate + H+ + NADH (R04903, EC 1.2.1.3). Catalysed by aldehyde dehydrogenase (NAD+): K3J57_02100, K3J57_03100, K3J57_14885.
* 5-Hydroxykynurenamine <=> 5-Hydroxykynurenine. 5-Hydroxykynurenamine + CO2 <=> 5-Hydroxykynurenine (R04909, EC 4.1.1.28). Catalysed by aromatic-L-amino-acid/L-tryptophan decarboxylase: K3J57_04730.
* Se-Methyl-L-selenocysteine <=> Methaneselenol. Se-Methyl-L-selenocysteine + H2O <=> Pyruvate + Ammonia + Methaneselenol (R09366, EC 4.4.1.1). Catalysed by cystathionine gamma-lyase: K3J57_06130.
* L-Selenocystathionine <=> Selenohomocysteine. L-Selenocystathionine + H2O <=> Selenohomocysteine + Ammonia + Pyruvate (R04941, EC 4.4.1.13). Catalysed by cysteine-S-conjugate beta-lyase: K3J57_00925.
* Selenohomocysteine <=> L-Selenomethionine. Selenohomocysteine + 5-Methyltetrahydropteroyltri-L-glutamate <=> L-Selenomethionine + Tetrahydropteroyltri-L-glutamate (R09365, EC 2.1.1.13). Catalysed by 5-methyltetrahydrofolate--homocysteine methyltransferase: K3J57_05690, bmt.
* L-Selenomethionine <=> Methaneselenol. L-Selenomethionine + H2O <=> Methaneselenol + Ammonia + 2-Oxobutanoate (R04770, EC 4.4.1.1, 4.4.1.11). Catalysed by cystathionine gamma-lyase: K3J57_06130; methionine-gamma-lyase: K3J57_14435.
* L-Selenomethionine <=> Selenomethionyl-tRNA(Met). ATP + L-Selenomethionine + tRNA(Met) <=> AMP + Diphosphate + Selenomethionyl-tRNA(Met) (R04773, EC 6.1.1.10). Catalysed by methionyl-tRNA synthetase: metG (K3J57_09495).
* 2',3'-Cyclic GMP <=> Guanosine 3'-phosphate. 2',3'-Cyclic GMP + H2O <=> Guanosine 3'-phosphate (R05135, EC 3.1.4.16). Catalysed by 2',3'-cyclic-nucleotide 2'-phosphodiesterase / 3'-nucleotidase: K3J57_11575; 2',3'-cyclic-nucleotide 2'-phosphodiesterase: K3J57_10465.
* Guanosine 3'-phosphate <=> Guanosine. Guanosine 3'-phosphate + H2O <=> Guanosine + Orthophosphate (R02148, EC 3.1.3.6). Catalysed by 2',3'-cyclic-nucleotide 2'-phosphodiesterase / 3'-nucleotidase: K3J57_11575; 5'/3'-nucleotidase: surE.
* trans-3-Chloroacrylic acid <=> trans-3-Chloroallyl aldehyde. trans-3-Chloroallyl aldehyde + H2O <=> trans-3-Chloroacrylic acid + 2 H+ (R05237, EC 1.2.1.3). Catalysed by aldehyde dehydrogenase (NAD+): K3J57_02100, K3J57_03100, K3J57_14885.
* trans-3-Chloroallyl aldehyde <=> trans-3-Chloro-2-propene-1-ol. trans-3-Chloro-2-propene-1-ol + NAD+ <=> trans-3-Chloroallyl aldehyde + NADH + H+ (R05233, EC 1.1.1.1). Catalysed by S-(hydroxymethyl)glutathione dehydrogenase / alcohol dehydrogenase: K3J57_11045, K3J57_11745.
* cis-3-Chloroacrylic acid <=> cis-3-Chloroallyl aldehyde. cis-3-Chloroallyl aldehyde + H2O <=> cis-3-Chloroacrylic acid + 2 H+ (R05238, EC 1.2.1.3). Catalysed by aldehyde dehydrogenase (NAD+): K3J57_02100, K3J57_03100, K3J57_14885.
* cis-3-Chloroallyl aldehyde <=> cis-3-Chloro-2-propene-1-ol. cis-3-Chloro-2-propene-1-ol + NAD+ <=> cis-3-Chloroallyl aldehyde + NADH + H+ (R05234, EC 1.1.1.1). Catalysed by S-(hydroxymethyl)glutathione dehydrogenase / alcohol dehydrogenase: K3J57_11045, K3J57_11745.
* Chloroacetic acid <=> Chloroacetaldehyde. Chloroacetaldehyde + NAD+ + H2O <=> Chloroacetic acid + NADH + H+ (R05286, EC 1.2.1.3). Catalysed by aldehyde dehydrogenase (NAD+): K3J57_02100, K3J57_03100, K3J57_14885.
* Chloroacetic acid <=> Glycolate. Chloroacetic acid + H2O <=> Glycolate + Hydrochloric acid (R05287, EC 3.8.1.2). Catalysed by 2-haloacid dehalogenase: K3J57_12865.
* Cobalt-precorrin 3 <=> Cobalt-precorrin 4. Cobalt-precorrin 3 + S-Adenosyl-L-methionine <=> Cobalt-precorrin 4 + S-Adenosyl-L-homocysteine (R05809, EC 2.1.1.131). Catalysed by cobalt-precorrin 5A hydrolase / cobalt-factor III methyltransferase / precorrin-3B C17-methyltransferase: cobJ.
* L-Allothreonine <=> Glycine. L-Allothreonine <=> Glycine + Acetaldehyde (R06171, EC 4.1.2.48). Catalysed by threonine aldolase: K3J57_02610.
* FADH2 <=> FAD. FADH2 + NAD+ <=> FAD + NADH + H+ (R09748, EC 1.5.1.36). Catalysed by flavin-dependent trigonelline monooxygenase, reductase component: K3J57_09930.
* 1D-chiro-Inositol <=> 1-Keto-D-chiro-inositol. 1D-chiro-Inositol + NAD+ <=> 1-Keto-D-chiro-inositol + NADH + H+ (R09951, EC 1.1.1.369). Catalysed by myo-inositol 2-dehydrogenase / D-chiro-inositol 1-dehydrogenase: iolG.
* (S)-2-Aminobutanoate <=> 2-Oxobutanoate. (S)-2-Aminobutanoate + 2-Oxoglutarate <=> 2-Oxobutanoate + L-Glutamate (R10991, EC 2.6.1.42). Catalysed by branched-chain amino acid aminotransferase: K3J57_10440, K3J57_14760.
* (S)-2-Aminobutanoate <=> gamma-L-Glutamyl-L-2-aminobutyrate. ATP + L-Glutamate + (S)-2-Aminobutanoate <=> ADP + Orthophosphate + gamma-L-Glutamyl-L-2-aminobutyrate (R10993, EC 6.3.2.2). Catalysed by glutamate---cysteine ligase: K3J57_01560.
* gamma-L-Glutamyl-L-2-aminobutyrate <=> Ophthalmate. ATP + gamma-L-Glutamyl-L-2-aminobutyrate + Glycine <=> ADP + Orthophosphate + Ophthalmate (R10994, EC 6.3.2.3). Catalysed by glutathione synthase: gshB.
* H. pylori KDO2-lipid IVA <=> Stearoyl-KDO2-lipid IVA. Octadecanoyl-[acyl-carrier protein] + H. pylori KDO2-lipid IVA <=> Stearoyl-KDO2-lipid IVA + Acyl-carrier protein (R12193, EC 2.3.1.-). Catalysed by Kdo2-lipid IVA lauroyltransferase/acyltransferase: K3J57_09385.
* Acyl-[acyl-carrier protein] <=> Acyl phosphate. Acyl-[acyl-carrier protein] + Orthophosphate <=> Acyl phosphate + Acyl-carrier protein (R12240, EC 2.3.1.274). Catalysed by phosphate acyltransferase: plsX (K3J57_04685).
* Acyl-[acyl-carrier protein] + Malonyl-[acyl-carrier protein] <=> 3-Oxoacyl-[acyl-carrier protein] + CO2 + Acyl-carrier protein (R02768, EC 2.3.1.179, 2.3.1.41). Catalysed by 3-oxoacyl-[acyl-carrier-protein] synthase I: fabB; 3-oxoacyl-[acyl-carrier-protein] synthase II: fabF.

[Other genes on the map]
* ccoN (K3J57_02695): cytochrome-c oxidase, cbb3-type subunit I [K00404; EC 7.1.1.9]
* ccoO (K3J57_02700): cytochrome-c oxidase, cbb3-type subunit II [K00405]
* ccoP (K3J57_02710): cytochrome-c oxidase, cbb3-type subunit III [K00406]
* K3J57_02705: cbb3-type cytochrome c oxidase subunit 3 [K00407]
* petA (K3J57_14610): ubiquinol-cytochrome c reductase iron-sulfur subunit [K00411; EC 7.1.1.8]
* petB (K3J57_14615): cytochrome b [K00412]
* K3J57_14620: cytochrome c1 [K00413]
* K3J57_02925: F0F1 ATP synthase subunit A [K02108]
* K3J57_02935: F0F1 ATP synthase subunit B' [K02109]
* K3J57_02940: F0F1 ATP synthase subunit B [K02109]
* K3J57_02930: F0F1 ATP synthase subunit C [K02110]
* atpA (K3J57_02560): F0F1 ATP synthase subunit alpha [K02111; EC 7.1.2.2, 7.2.2.1]
* atpD (K3J57_02570): F0F1 ATP synthase subunit beta [K02112; EC 7.1.2.2, 7.2.2.1]
* K3J57_02555: F0F1 ATP synthase subunit delta [K02113]
* K3J57_02575: F0F1 ATP synthase subunit epsilon [K02114]
* K3J57_02565: F0F1 ATP synthase subunit gamma [K02115]
* K3J57_09610: cytochrome c oxidase assembly protein [K02258]
* K3J57_10065: cytochrome c oxidase subunit 1 [K02274; EC 7.1.1.9]
* coxB (K3J57_09625): cytochrome c oxidase subunit II [K02275; EC 7.1.1.9]
* K3J57_09605: cytochrome c oxidase subunit 3 [K02276; EC 7.1.1.9]
* K3J57_08570: penicillin-binding protein 2 [K03587; EC 3.4.16.4]
* mtgA (K3J57_14790): monofunctional biosynthetic peptidoglycan transglycosylase [K03814; EC 2.4.99.28]
* K3J57_07990: penicillin-binding protein 1A [K05366; EC 2.4.99.28, 3.4.16.4]
* mrdA (K3J57_02490): penicillin-binding protein 2 [K05515; EC 3.4.16.4]
* K3J57_06900: D-alanyl-D-alanine carboxypeptidase [K07258; EC 3.4.16.4]
* K3J57_11620: D-alanyl-D-alanine carboxypeptidase [K07258; EC 3.4.16.4]
* dacB (K3J57_04340): D-alanyl-D-alanine carboxypeptidase/D-alanyl-D-alanine-endopeptidase [K07259; EC 3.4.16.4, 3.4.21.-]
* K3J57_10060: cytochrome C [K08738]
* K3J57_11595: cytochrome c family protein [K08738]
* K3J57_09965: SCP2 sterol-binding domain-containing protein [K24843]
* K3J57_10840: alpha-hydroxy-acid oxidizing protein [K29125; EC 1.1.5.15]

[Modules complete in this genome]
* Valine/isoleucine biosynthesis, pyruvate => valine / 2-oxobutanoate => isoleucine (M00019)
* Serine biosynthesis, glycerate-3P => serine (M00020)
* Cysteine biosynthesis, serine => cysteine (M00021)
* Shikimate pathway, phosphoenolpyruvate + erythrose-4P => chorismate (M00022)
* Tryptophan biosynthesis, chorismate => tryptophan (M00023)
* Phenylalanine biosynthesis, chorismate => phenylpyruvate => phenylalanine (M00024)
* C10-C20 isoprenoid biosynthesis, bacteria (M00364)
* Ornithine biosynthesis, glutamate => ornithine (M00028)
* De novo purine biosynthesis, PRPP + glutamine => IMP (M00048)
* Adenine ribonucleotide biosynthesis, IMP => ADP,ATP (M00049)
* Guanine ribonucleotide biosynthesis, IMP => GDP,GTP (M00050)
* Pyrimidine ribonucleotide biosynthesis, UMP => UDP/UTP,CDP/CTP (M00052)
* Cytochrome c oxidase, cbb3-type (M00156)
* Polyamine biosynthesis, arginine => ornithine => putrescine (M00134)
* Ectoine biosynthesis, aspartate => ectoine (M00033)
* Tyrosine biosynthesis, chorismate => arogenate => tyrosine (M00040)
* beta-Oxidation, acyl-CoA synthesis (M00086)
* C1-unit interconversion, prokaryotes (M00140)
* Histidine degradation, histidine => N-formiminoglutamate => glutamate (M00045)
* NADH:quinone oxidoreductase, prokaryotes (M00144)
* Succinate dehydrogenase, prokaryotes (M00149)
* Citrate cycle, first carbon oxidation, oxaloacetate => 2-oxoglutarate (M00010)
* Citrate cycle, second carbon oxidation, 2-oxoglutarate => oxaloacetate (M00011)
* Glycolysis, core module involving three-carbon compounds (M00002)
* Gluconeogenesis, oxaloacetate => fructose-6P (M00003)
* PRPP biosynthesis, ribose-5P => PRPP (M00005)
* NAD biosynthesis, aspartate => quinolinate => NAD (M00115)
* Glutathione biosynthesis, glutamate => glutathione (M00118)
* Pentose phosphate pathway, non-oxidative phase, fructose-6P => ribose-5P (M00007)
* Entner-Doudoroff pathway, glucose-6P => glyceraldehyde-3P + pyruvate (M00008)
* Citrate cycle (TCA cycle, Krebs cycle) (M00009)
* Proline biosynthesis, glutamate => proline (M00015)
* Lysine biosynthesis, succinyl-DAP pathway, aspartate => lysine (M00016)
* Coenzyme A biosynthesis, pantothenate => CoA (M00120)
* Ethylmalonyl pathway (M00373)
* Biotin biosynthesis, pimeloyl-ACP/CoA => biotin (M00123)
* Propanoyl-CoA metabolism, propanoyl-CoA => succinyl-CoA (M00741)
* Denitrification, nitrate => nitrogen (M00529)
* Cytochrome bc1 complex respiratory unit (M00151)
* Cytochrome c oxidase, prokaryotes (M00155)
* Betaine biosynthesis, choline => betaine (M00555)
* Glycine cleavage system (M00621)
* Sulfur oxidation, SOX system, thiosulfate => sulfate (M00595)
* Isoleucine biosynthesis, threonine => 2-oxobutanoate => isoleucine (M00570)
* F-type ATPase, prokaryotes and chloroplasts (M00157)
* Leucine biosynthesis, 2-oxoisovalerate => 2-oxoisocaproate (M00432)
* Fatty acid biosynthesis, initiation (M00082)
* Fatty acid biosynthesis, elongation (M00083)
* Pyruvate oxidation, pyruvate => acetyl-CoA (M00307)
* Phosphatidylethanolamine (PE) biosynthesis, PA => PS => PE (M00093)
* CAM (Crassulacean acid metabolism), light (M00169)
* Arginine biosynthesis, ornithine => arginine (M00844)
* dTDP-L-Rha biosynthesis, Glc-1P => dTDP-L-Rha (M00793)
* Lipoic acid biosynthesis, plants and bacteria, octanoyl-ACP => dihydrolipoyl-E2/H (M00881)
* Molybdenum cofactor biosynthesis, GTP => molybdenum cofactor (M00880)
* Proline degradation, proline => glutamate (M00970)
* Guanine ribonucleotide degradation, GMP => Urate (M00959)
* UDP-GlcNAc biosynthesis, prokaryotes, Fru-6P => UDP-GlcNAc (M00909)
* Adenine ribonucleotide degradation, AMP => Urate (M00958)
* UDP-MurNAc biosynthesis, Fru-6P => UDP-MurNAc (M00995)
* GDP-L-Fuc biosynthesis, GDP-Man => GDP-L-Fuc (M01016)
* PreQ1 biosynthesis, GTP => 7-Aminomethyl-7-deazaguanine (M00988)
* GDP-Man biosynthesis, Fru-6P => GDP-Man (M01000)

[Related pathways]
* Glycolysis / Gluconeogenesis; Citrate cycle (TCA cycle); Pentose phosphate pathway; Pentose and glucuronate interconversions; Fructose and mannose metabolism; Galactose metabolism; Ascorbate and aldarate metabolism; Fatty acid biosynthesis; Fatty acid degradation; Secondary bile acid biosynthesis; Ubiquinone and other terpenoid-quinone biosynthesis; Oxidative phosphorylation; Arginine biosynthesis; Purine metabolism; Pyrimidine metabolism; Alanine, aspartate and glutamate metabolism; Glycine, serine and threonine metabolism; Monobactam biosynthesis; Cysteine and methionine metabolism; Valine, leucine and isoleucine degradation; Valine, leucine and isoleucine biosynthesis; Lysine biosynthesis; Lysine degradation; Arginine and proline metabolism; Carbapenem biosynthesis; Prodigiosin biosynthesis; Histidine metabolism; Tyrosine metabolism; Phenylalanine metabolism; Chlorocyclohexane and chlorobenzene degradation; Benzoate degradation; Fluorobenzoate degradation; Tryptophan metabolism; Phenylalanine, tyrosine and tryptophan biosynthesis; Novobiocin biosynthesis; Phenazine biosynthesis; beta-Alanine metabolism; Taurine and hypotaurine metabolism; Phosphonate and phosphinate metabolism; Selenocompound metabolism; Cyanoamino acid metabolism; D-Amino acid metabolism; Glutathione metabolism; Starch and sucrose metabolism; Amino sugar and nucleotide sugar metabolism; Streptomycin biosynthesis; Polyketide sugar unit biosynthesis; Acarbose and validamycin biosynthesis; Lipopolysaccharide biosynthesis; O-Antigen nucleotide sugar biosynthesis; Exopolysaccharide biosynthesis; Peptidoglycan biosynthesis; Teichoic acid biosynthesis; Glycerolipid metabolism; Inositol phosphate metabolism; Glycerophospholipid metabolism; Pyruvate metabolism; Toluene degradation; Chloroalkane and chloroalkene degradation; Naphthalene degradation; Aminobenzoate degradation; Glyoxylate and dicarboxylate metabolism; Propanoate metabolism; Styrene degradation; Butanoate metabolism; C5-Branched dibasic acid metabolism; One carbon pool by folate; Methane metabolism; Carbon fixation by Calvin cycle; Other carbon fixation pathways; Thiamine metabolism; Riboflavin metabolism; Vitamin B6 metabolism; Nicotinate and nicotinamide metabolism; Pantothenate and CoA biosynthesis; Biotin metabolism; Lipoic acid metabolism; Folate biosynthesis; Porphyrin metabolism; Terpenoid backbone biosynthesis; Pinene, camphor and geraniol degradation; Nitrogen metabolism; Sulfur metabolism; Caprolactam degradation; Biosynthesis of various plant secondary metabolites; Biosynthesis of unsaturated fatty acids
